# Cardiolipin Biosynthesis CL(10:0/21:0/a-25:0/a-25:0) (SMP0600945)

Organism: Rattus norvegicus
Category: Metabolite Pathway / Metabolic
Propagated by homology from SMP0179084

## Description
Cardiolipin (CL) is an important component of the inner mitochondrial membrane where it constitutes about 20% of the total lipid composition. It is essential for the optimal function of numerous enzymes that are involved in mitochondrial energy metabolism (Wikipedia). Cardiolipin biosynthesis occurs mainly in the mitochondria, but there also exists an alternative synthesis route for CDP-diacylglycerol that takes place in the endoplasmic reticulum. This second route may supplement this pathway. All membrane-localized enzymes are coloured dark green in the image. First, dihydroxyacetone phosphate (or glycerone phosphate) from glycolysis is used by the cytosolic enzyme glycerol-3-phosphate dehydrogenase [NAD(+)] to synthesize sn-glycerol 3-phosphate. Second, the mitochondrial outer membrane enzyme glycerol-3-phosphate acyltransferase esterifies an acyl-group to the sn-1 position of sn-glycerol 3-phosphate to form 1-acyl-sn-glycerol 3-phosphate (lysophosphatidic acid or LPA). Third, the enzyme 1-acyl-sn-glycerol-3-phosphate acyltransferase converts LPA into phosphatidic acid (PA or 1,2-diacyl-sn-glycerol 3-phosphate) by esterifying an acyl-group to the sn-2 position of the glycerol backbone. PA is then transferred to the inner mitochondrial membrane to continue cardiolipin synthesis. Fourth, magnesium-dependent phosphatidate cytidylyltransferase catalyzes the conversion of PA into CDP-diacylglycerol. Fifth, CDP-diacylglycerol--glycerol-3-phosphate 3-phosphatidyltransferase synthesizes phosphatidylglycerophosphate (PGP). Sixth, phosphatidylglycerophosphatase and protein-tyrosine phosphatase dephosphorylates PGP to form phosphatidylglycerol (PG). Last, cardiolipin synthase catalyzes the synthesis of cardiolipin by transferring a phosphatidyl group from a second CDP-diacylglycerol to PG. It requires a divalent metal cation cofactor.

## References
PMID 15057822, PMID 22673903, PMID 15489334, PMID 15632090